# Nucleotide excision repair - Salinibacter ruber M8
KEGG pathway srm03420
Organism: Salinibacter ruber M8 (Prokaryotes > Bacteria > Rhodothermota > Salinibacter)
The steps and any description are KEGG's general ones. This genome's genes are matched to them by orthology.
Class: Genetic Information Processing > Replication and repair

[Genes]
mfd (SRM_00062): Transcription-repair coupling factor [K03723; EC 5.6.2.4]
uvrA (SRM_00525): Excinuclease ABC subunit A [K03701]
uvrA (SRM_02606): UvrABC system protein A [K03701]
uvrB (SRM_01341): UvrABC system protein B [K03702]
uvrC (SRM_01777): UvrABC system protein C [K03703]
uvrD (SRM_00593): ATP-dependent DNA helicase [K03657; EC 5.6.2.4]
uvrD (SRM_00621): DNA helicase II [K03657; EC 5.6.2.4]
pcrA (SRM_00897): ATP-dependent DNA helicase PcrA [K03657; EC 5.6.2.4]
uvrD (SRM_02541): DNA helicase II [K03657; EC 5.6.2.4]
pcrA (SRM_p56012): ATP-dependent DNA helicase pcrA [K03657; EC 5.6.2.4]
polA (SRM_01836): DNA polymerase I [K02335; EC 2.7.7.7]
ligA (SRM_01077): NAD-dependent DNA ligase [K01972; EC 6.5.1.2]
